# Nitrogen cycle - Lysobacter arenosi
KEGG pathway lare01310
Organism: Lysobacter arenosi (Prokaryotes > Bacteria > other Gammaproteobacteria > Lysobacter)
Genes are placed on KEGG's reference pathway by orthology. The organism may not use every step.
Only part of this genome's gene assignments is listed here.
Class: Pathway map

Reactions:
Nitrite => Nitric oxide. Nitric oxide + H2O + Ferricytochrome c <=> Nitrite + Ferrocytochrome c + H+ (R00783, EC 1.7.2.1). Catalysed by nitrite reductase (NO-forming): nirK (HIV01_007370), nirK (HIV01_015445).
Nitrite => Nitric oxide. Nitric oxide + H2O + Oxidized azurin <=> Nitrite + Reduced azurin + H+ (R00785, EC 1.7.2.1). Catalysed by nitrite reductase (NO-forming): nirK.
Nitrate => Nitrite. Nitrite + Acceptor + H2O <=> Nitrate + Reduced acceptor (R00798, EC 1.7.99.-). Catalysed by nitrate reductase (cytochrome): napA (HIV01_017410).
Nitrate => Nitrite. 2 Ferrocytochrome + Nitrate <=> 2 Ferricytochrome + Nitrite + H2O (R03071, EC 1.9.6.1). Catalysed by nitrate reductase (cytochrome): napA.
